2702.157 (emmamglass/bacterialvaginosis_interactions): Thiamine metabolism
Organism: Gardnerella vaginalis
7 reactions and 5 genes.
The model file names no subsystems; reactions are grouped by the subsystem or pathway that their identifiers have in BiGG, VMH, KEGG or MetaCyc, so a group may be only a fragment of its pathway.
Gene identifiers with a prefix, such as gva:HMPREF0424_1286, appear to be sequence matches in KEGG and can belong to other species.

1. glycine oxidase, EC 1.4.3.19
   Glycine → Iminoglycine + 2 H+  (cytosol)
   Genes: gva:HMPREF0424_1286

2. Hydroxymethylpyrimidine Kinase (Phosphorylating), EC 2.7.1.49
   Toxopyrimidine + ATP ⇌ ADP + H+ + 4-Amino-5-phosphomethyl-2-methylpyrimidine  (cytosol)
   Genes: gva:HMPREF0424_1159

3. Hydroxymethylpyrimidine Phosphokinase, EC 2.7.4.7
   4-Amino-5-phosphomethyl-2-methylpyrimidine + ATP ⇌ 4-Amino-2-methyl-5-diphosphomethylpyrimidine + ADP  (cytosol)
   Genes: gva:HMPREF0424_1159

4. Hydroxyethylthiazole Kinase, EC 2.7.1.50
   4-Methyl-5--2-hydroxyethyl-thiazole + ATP ⇌ 4-Methyl-5--2-phosphoethyl-thiazole + ADP + H+  (cytosol)
   Genes: gva:HMPREF0424_1158

5. Rxnqt-4191.D, EC 3.1.3.-, 3.1.3.100, 3.1.3.2
   Thiamine phosphate + H2O → Thiamin + Phosphate + H+  (cytosol)
   Genes: psuu:Psuf_007680

6. Thiamine Pyrophosphokinase, EC 2.7.6.2
   ATP + Thiamin ⇌ AMP + TPP + H+  (cytosol)
   Genes: gva:HMPREF0424_0473

7. Thiamin Diphosphate Phosphohydrolase, EC 3.6.1.15
   TPP + H2O ⇌ Phosphate + H+ + Thiamine phosphate  (cytosol)
   Genes: psuu:Psuf_007680

Genes: psuu:Psuf_007680, gva:HMPREF0424_0473, gva:HMPREF0424_1286, gva:HMPREF0424_1159, gva:HMPREF0424_1158